Glycerophospholipid metabolism in Bacillus subtilis subsp subtilis str SMY (part 1 of 2)
Subsystem of AGORA2 Bacillus subtilis subsp subtilis str SMY, a genome-scale metabolic model of Bacillus subtilis subsp subtilis str SMY, version 2.01. It holds 180 reactions and 29 genes.

reaction | equation | compartment | EC | gene rule | PMID
14-methyl-hexa-decanoyl-ACP[acyl-carrier-protein] transferase | 14-methyl-hexa-decanoyl-ACP + CoA <-> acyl carrier protein + fa12coa,Anteiso-C17:0 CoA Anteisoheptadecanoyl-CoA | cytosol | 2.3.1.180 | SMY_RS09455 or SMY_RS09460 or SMY_RS08830 or SMY_RS09465 | -
2-methylbutanoyl-CoA[acyl-carrier-protein] transferase | 2-methylbutanoyl-CoA(4-) + acyl carrier protein <-> 2-methylbutanoyl-ACP,2-methylbutyryl-ACP + CoA | cytosol | 2.3.1.180 | SMY_RS09465 or SMY_RS08830 or SMY_RS09455 or SMY_RS09460 | -
12-methyl-tetra-decanoyl-ACP[acyl-carrier-protein] transferase | 12-methyl-tetra-decanoyl-ACP + CoA <-> acyl carrier protein + fa4coa,Anteiso-C15:0 CoA Anteisopentadecanoyl-CoA | cytosol | 2.3.1.180 | SMY_RS09455 or SMY_RS09460 or SMY_RS08830 or SMY_RS09465 | -
2-methylpropionyl-CoA[acyl-carrier-protein] transferase | acyl carrier protein + isobutyryl-CoA(4-) <-> 2-methylpropionyl-ACP,isobutyryl-ACP + CoA | cytosol | 2.3.1.180 | SMY_RS09465 or SMY_RS08830 or SMY_RS09455 or SMY_RS09460 | -
14-methyl-pentadecanoyl-ACP[acyl-carrier-protein] transferase | 14-methyl-pentadecanoyl-ACP + CoA <-> acyl carrier protein + fa6coa,Iso-C16:0 CoA Isohexadecanoyl-CoA | cytosol | 2.3.1.180 | SMY_RS08830 or SMY_RS09460 or SMY_RS09455 or SMY_RS09465 | -
15-methyl-hexa-decanoyl-ACP[acyl-carrier-protein] transferase | 15-methyl-hexa-decanoyl-ACP + CoA <-> acyl carrier protein + fa11coa, Iso-C17:0 CoA Isoheptadecanoyl-CoA | cytosol | 2.3.1.180 | SMY_RS09465 or SMY_RS09460 or SMY_RS09455 or SMY_RS08830 | -
13-methyl-tetra-decanoyl-ACP[acyl-carrier-protein] transferase | 13-methyl-tetra-decanoyl-ACP + CoA <-> acyl carrier protein + fa3coa,Iso-C15:0 CoA Isopentadecanoyl-CoA | cytosol | 2.3.1.180 | SMY_RS09465 or SMY_RS08830 or SMY_RS09455 or SMY_RS09460 | -
12-methyl-tridecanoyl-ACP[acyl-carrier-protein] transferase | 12-methyl-tridecanoyl-ACP + CoA <-> acyl carrier protein + fa1coa,Iso-C14:0 CoA Isotetradecanoyl-CoA | cytosol | 2.3.1.180 | SMY_RS09465 or SMY_RS09455 or SMY_RS09460 or SMY_RS08830 | -
3-methylbutanoyl-CoA[acyl-carrier-protein] transferase | acyl carrier protein + Isovaleryl-CoA <-> 3-methylbutanoyl-ACP,isovaleryl-ACP + CoA | cytosol | 2.3.1.180 | SMY_RS08830 or SMY_RS09455 or SMY_RS09460 or SMY_RS09465 | -
hexadecanoyl-ACP[acyl-carrier-protein] transferase | CoA + Palmitoyl-ACP (n-C16:0ACP) <-> acyl carrier protein + Palmitoyl-CoA (n-C16:0CoA) | cytosol | 2.3.1.180 | SMY_RS08830 or SMY_RS09455 or SMY_RS09460 or SMY_RS09465 | -
stearyl-ACP[acyl-carrier-protein] transferase | CoA + Octadecanoyl-ACP (n-C18:0ACP) <-> acyl carrier protein + Stearoyl-CoA (n-C18:0CoA) | cytosol | 2.3.1.180 | SMY_RS08830 or SMY_RS09455 or SMY_RS09460 or SMY_RS09465 | -
tetradecanoyl-ACP[acyl-carrier-protein] transferase | CoA + Myristoyl-ACP (n-C14:0ACP) <-> acyl carrier protein + Tetradecanoyl-CoA (n-C14:0CoA) | cytosol | 2.3.1.180 | SMY_RS08830 or SMY_RS09460 or SMY_RS09455 or SMY_RS09465 | -
myristoyl-1-acylglycerol-3-phosphate O-acyltransferase | 1-tetradecanoyl-sn-glycerol 3-phosphate + Tetradecanoyl-CoA (n-C14:0CoA) -> CoA + 1,2-ditetradecanoyl-sn-glycerol 3-phosphate | cytosol | 2.3.1.51 | SMY_RS05410 | -
CDP-diacylglycerol synthetase (n-C14:0) | CTP + H+ + 1,2-ditetradecanoyl-sn-glycerol 3-phosphate -> CDP-1,2-ditetradecanoylglycerol + Diphosphate | cytosol | 2.7.7.41 | SMY_RS09165 | -
Phosphatidylglycerol synthase (n-C14:0) | CDP-1,2-ditetradecanoylglycerol + Glycerol 3-phosphate -> CMP + H+ + Phosphatidylglycerophosphate (ditetradecanoyl, n-C14:0) | cytosol | 2.7.8.5 | SMY_RS09350 | -
Phosphatidylserine syntase (n-C14:0) | CDP-1,2-ditetradecanoylglycerol + L-serine -> CMP + H+ + phosphatidylserine (ditetradecanoyl, n-C14:0) | cytosol | 2.7.8.8 | SMY_RS01400 | -
Phosphatidylserine decarboxylase (n-C14:0) | H+ + phosphatidylserine (ditetradecanoyl, n-C14:0) -> CO2 + phosphatidylethanolamine (ditetradecanoyl, n-C14:0) | cytosol | 4.1.1.65 | SMY_RS01410 | -
stearoyl-1-acylglycerol-3-phosphate O-acyltransferase | 1-octadecanoyl-sn-glycerol 3-phosphate + Stearoyl-CoA (n-C18:0CoA) -> CoA + 1,2-dioctadecanoyl-sn-glycerol 3-phosphate | cytosol | 2.3.1.51 | SMY_RS05410 | -
CDP-diacylglycerol synthetase (n-C18:0) | CTP + H+ + 1,2-dioctadecanoyl-sn-glycerol 3-phosphate -> CDP-1,2-dioctadecanoylglycerol + Diphosphate | cytosol | 2.7.7.41 | SMY_RS09165 | -
Phosphatidylglycerol synthase (n-C18:0) | CDP-1,2-dioctadecanoylglycerol + Glycerol 3-phosphate -> CMP + H+ + Phosphatidylglycerophosphate (dioctadecanoyl, n-C18:0) | cytosol | 2.7.8.5 | SMY_RS09350 | -
phosphatidylglycerol phosphate phosphatase (n-C18:0) | H2O + Phosphatidylglycerophosphate (dioctadecanoyl, n-C18:0) -> Phosphatidylglycerol (dioctadecanoyl, n-C18:0) + phosphate | cytosol | 3.1.3.27 | - | -
stearoyl-cardiolipin synthase | 2 Phosphatidylglycerol (dioctadecanoyl, n-C18:0) <-> cardiolipin (tetraoctadecanoyl, n-C18:0) + Glycerol | cytosol | 2.7.8.- | SMY_RS19860 or SMY_RS20180 or SMY_RS20205 | -
myristoyl-cardiolipin synthase | 2 Phosphatidylglycerol (ditetradecanoyl, n-C14:0) <-> cardiolipin (tetratetradecanoyl, n-C14:0) + Glycerol | cytosol | 2.7.8.- | SMY_RS20205 or SMY_RS20180 or SMY_RS19860 | -
palmitoyl-cardiolipin synthase | 2 Phosphatidylglycerol (dihexadecanoyl, n-C16:0) <-> cardiolipin (tetrahexadecanoyl, n-C16:0) + Glycerol | cytosol | 2.7.8.- | SMY_RS19860 or SMY_RS20180 or SMY_RS20205 | -
anteisopentadecanoyl-cardiolipin synthase | 2 Phosphatidylglycerol (12-methyl-tetradecanoyl, anteiso-C15) <-> cardiolipin (12-methyl-tetradecanoyl, anteiso-C15) + Glycerol | cytosol | 2.7.8.- | SMY_RS20205 or SMY_RS19860 or SMY_RS20180 | -
anteisoheptadecanoyl-cardiolipin synthase | 2 Phosphatidylglycerol (14-methyl-hexadecanoyl, anteiso-C17) <-> cardiolipin (14-methyl-hexadecanoyl, anteiso-C17) + Glycerol | cytosol | 2.7.8.- | SMY_RS20205 or SMY_RS20180 or SMY_RS19860 | -
isotetradecanoyl-cardiolipin synthase | 2 Phosphatidylglycerol (12-methyltridecanoyl, iso-C14) <-> cardiolipin (12-methyl-tridecanoyl, iso-C14) + Glycerol | cytosol | 2.7.8.- | SMY_RS19860 or SMY_RS20180 or SMY_RS20205 | -
isopentadecanoyl-cardiolipin synthase | 2 Phosphatidylglycerol (13-methyltetradecanoyl, iso-C15) <-> cardiolipin (13-methyl-tetradecanoyl, iso-C15) + Glycerol | cytosol | 2.7.8.- | SMY_RS19860 or SMY_RS20180 or SMY_RS20205 | -
isohexadecanoyl-cardiolipin synthase | 2 Phosphatidylglycerol (14-methylpentadecanoyl, iso-C16) <-> cardiolipin (14-methyl-pentadecanoyl, iso-C16) + Glycerol | cytosol | 2.7.8.- | SMY_RS20205 or SMY_RS20180 or SMY_RS19860 | -
isoheptadecanoyl-cardiolipin synthase | 2 Phosphatidylglycerol (15-methyl-hexadecanoyl, iso-C17) <-> cardiolipin (15-methyl-hexadecanoyl, iso-C17) + Glycerol | cytosol | 2.7.8.- | SMY_RS20205 or SMY_RS20180 or SMY_RS19860 | -
Glycerol Kinase | ATP + Glycerol -> ADP + Glycerol 3-phosphate + H+ | cytosol | 2.7.1.30 | SMY_RS05285 | -
glycerol-3-phosphate acyltransferase (C12:0) | Dodecanoyl-ACP (n-C12:0ACP) + Glycerol 3-phosphate -> 1-acyl-sn-glycerol 3-phosphate(2-) + acyl carrier protein | cytosol | 2.3.1.15 | SMY_RS09985 and SMY_RS08825 | -
1-tetradecanoyl-sn-glycerol 3-phosphate O-acyltransferase (n-C12:0) | 1-acyl-sn-glycerol 3-phosphate(2-) + Dodecanoyl-ACP (n-C12:0ACP) -> acyl carrier protein + 1,2-didodecanoyl-sn-glycerol 3-phosphate | cytosol | 2.3.1.51 | SMY_RS05410 | -
CDP-diacylglycerol synthetase (n-C12:0) | CTP + H+ + 1,2-didodecanoyl-sn-glycerol 3-phosphate -> CDP-1,2-didodecanoylglycerol + Diphosphate | cytosol | 2.7.7.41 | SMY_RS09165 | -
Phosphatidylglycerol synthase (n-C12:0) | CDP-1,2-didodecanoylglycerol + Glycerol 3-phosphate -> CMP + H+ + Phosphatidylglycerophosphate (didodecanoyl, n-C12:0) | cytosol | 2.7.8.5 | SMY_RS09350 | -
Phosphatidylserine syntase (n-C12:0) | CDP-1,2-didodecanoylglycerol + L-serine -> CMP + H+ + phosphatidylserine (didodecanoyl, n-C12:0) | cytosol | 2.7.8.8 | SMY_RS01400 | -
Phosphatidylserine decarboxylase (n-C12:0) | H+ + phosphatidylserine (didodecanoyl, n-C12:0) -> CO2 + phosphatidylethanolamine (didodecanoyl, n-C12:0) | cytosol | 4.1.1.65 | SMY_RS01410 | -
Lysophospholipase L1 (2-acylglycerophosphotidate, n-C12:0) | 1-acyl-sn-glycerol 3-phosphate(2-) + H2O -> laurate + Glycerol 3-phosphate + H+ | cytosol | 3.1.1.5 | SMY_RS16565 | -
glycerol-3-phosphate acyltransferase (C14:0) | Glycerol 3-phosphate + Myristoyl-ACP (n-C14:0ACP) -> 1-tetradecanoyl-sn-glycerol 3-phosphate + acyl carrier protein | cytosol | 2.3.1.15 | SMY_RS08825 and SMY_RS09985 | -
1-tetradecanoyl-sn-glycerol 3-phosphate O-acyltransferase (n-C14:0) | 1-tetradecanoyl-sn-glycerol 3-phosphate + Myristoyl-ACP (n-C14:0ACP) -> acyl carrier protein + 1,2-ditetradecanoyl-sn-glycerol 3-phosphate | cytosol | 2.3.1.51 | SMY_RS05410 | -
Lysophospholipase L1 (2-acylglycerophosphotidate, n-C14:0) | 1-tetradecanoyl-sn-glycerol 3-phosphate + H2O -> Glycerol 3-phosphate + H+ + tetradecanoate (n-C14:0) | cytosol | 3.1.1.5 | SMY_RS16565 | -
glycerol-3-phosphate acyltransferase (C14:1) | Glycerol 3-phosphate + cis-tetradec-7-enoyl-[acyl-carrier protein] (n-C14:1) -> 1-tetradec-7-enoyl-sn-glycerol 3-phosphate + acyl carrier protein | cytosol | 2.3.1.15 | SMY_RS09985 and SMY_RS08825 | -
1-tetradec-7-enoyl-sn-glycerol 3-phosphate O-acyltransferase (n-C14:1) | 1-tetradec-7-enoyl-sn-glycerol 3-phosphate + cis-tetradec-7-enoyl-[acyl-carrier protein] (n-C14:1) -> acyl carrier protein + 1,2-ditetradec-7-enoyl-sn-glycerol 3-phosphate | cytosol | 2.3.1.51 | SMY_RS05410 | -
CDP-diacylglycerol synthetase (n-C14:1) | CTP + H+ + 1,2-ditetradec-7-enoyl-sn-glycerol 3-phosphate -> CDP-1,2-ditetradec-7-enoylglycerol + Diphosphate | cytosol | 2.7.7.41 | SMY_RS09165 | -
Phosphatidylglycerol synthase (n-C14:1) | CDP-1,2-ditetradec-7-enoylglycerol + Glycerol 3-phosphate -> CMP + H+ + Phosphatidylglycerophosphate (ditetradec-7-enoyl, n-C14:1) | cytosol | 2.7.8.5 | SMY_RS09350 | -
Phosphatidylserine syntase (n-C14:1) | CDP-1,2-ditetradec-7-enoylglycerol + L-serine -> CMP + H+ + phosphatidylserine (ditetradec-7-enoyl, n-C14:1) | cytosol | 2.7.8.8 | SMY_RS01400 | -
Phosphatidylserine decarboxylase (n-C14:1) | H+ + phosphatidylserine (ditetradec-7-enoyl, n-C14:1) -> CO2 + phosphatidylethanolamine (ditetradec-7-enoyl, n-C14:1) | cytosol | 4.1.1.65 | SMY_RS01410 | -
Lysophospholipase L1 (2-acylglycerophosphotidate, n-C14:1) | 1-tetradec-7-enoyl-sn-glycerol 3-phosphate + H2O -> Glycerol 3-phosphate + H+ + tetradecenoate (n-C14:1) | cytosol | 3.1.1.5 | SMY_RS16565 | -
glycerol-3-phosphate acyltransferase (C16:0) | Glycerol 3-phosphate + Palmitoyl-ACP (n-C16:0ACP) -> 1-hexadecanoyl-sn-glycerol 3-phosphate + acyl carrier protein | cytosol | 2.3.1.15 | SMY_RS09985 and SMY_RS08825 | -
palmitoyl-1-acylglycerol-3-phosphate O-acyltransferase | 1-hexadecanoyl-sn-glycerol 3-phosphate + Palmitoyl-CoA (n-C16:0CoA) -> CoA + 1,2-dihexadecanoyl-sn-glycerol 3-phosphate | cytosol | 2.3.1.51 | SMY_RS05410 | -
CDP-diacylglycerol synthetase (n-C16:0) | CTP + H+ + 1,2-dihexadecanoyl-sn-glycerol 3-phosphate -> CDP-1,2-dihexadecanoylglycerol + Diphosphate | cytosol | 2.7.7.41 | SMY_RS09165 | -
Phosphatidylglycerol synthase (n-C16:0) | CDP-1,2-dihexadecanoylglycerol + Glycerol 3-phosphate -> CMP + H+ + Phosphatidylglycerophosphate (dihexadecanoyl, n-C16:0) | cytosol | 2.7.8.5 | SMY_RS09350 | -
Phosphatidylserine syntase (n-C16:0) | CDP-1,2-dihexadecanoylglycerol + L-serine -> CMP + H+ + phosphatidylserine (dihexadecanoyl, n-C16:0) | cytosol | 2.7.8.8 | SMY_RS01400 | -
Phosphatidylserine decarboxylase (n-C16:0) | H+ + phosphatidylserine (dihexadecanoyl, n-C16:0) -> CO2 + phosphatidylethanolamine (dihexadecanoyl, n-C16:0) | cytosol | 4.1.1.65 | SMY_RS01410 | -
1-hexadecanoyl-sn-glycerol 3-phosphate O-acyltransferase (n-C16:0) | 1-hexadecanoyl-sn-glycerol 3-phosphate + Palmitoyl-ACP (n-C16:0ACP) -> acyl carrier protein + 1,2-dihexadecanoyl-sn-glycerol 3-phosphate | cytosol | 2.3.1.51 | SMY_RS05410 | -
Lysophospholipase L1 (2-acylglycerophosphotidate, n-C16:0) | 1-hexadecanoyl-sn-glycerol 3-phosphate + H2O -> Glycerol 3-phosphate + H+ + Hexadecanoate (n-C16:0) | cytosol | 3.1.1.5 | SMY_RS16565 | -
glycerol-3-phosphate acyltransferase (C16:1) | Glycerol 3-phosphate + cis-hexadec-9-enoyl-[acyl-carrier protein] (n-C16:1) -> 1-hexadec-9-enoyl-sn-glycerol 3-phosphate + acyl carrier protein | cytosol | 2.3.1.15 | SMY_RS09985 and SMY_RS08825 | -
1-hexadec-7-enoyl-sn-glycerol 3-phosphate O-acyltransferase (n-C16:1) | 1-hexadec-9-enoyl-sn-glycerol 3-phosphate + cis-hexadec-9-enoyl-[acyl-carrier protein] (n-C16:1) -> acyl carrier protein + 1,2-dihexadec-9-enoyl-sn-glycerol 3-phosphate | cytosol | 2.3.1.51 | SMY_RS05410 | -
CDP-diacylglycerol synthetase (n-C16:1) | CTP + H+ + 1,2-dihexadec-9-enoyl-sn-glycerol 3-phosphate -> CDP-1,2-dihexadec-9-enoylglycerol + Diphosphate | cytosol | 2.7.7.41 | SMY_RS09165 | -
Phosphatidylglycerol synthase (n-C16:1) | CDP-1,2-dihexadec-9-enoylglycerol + Glycerol 3-phosphate -> CMP + H+ + Phosphatidylglycerophosphate (dihexadec-9-enoyl, n-C16:1) | cytosol | 2.7.8.5 | SMY_RS09350 | -
Phosphatidylserine syntase (n-C16:1) | CDP-1,2-dihexadec-9-enoylglycerol + L-serine -> CMP + H+ + phosphatidylserine (dihexadec-9-enoyl, n-C16:1) | cytosol | 2.7.8.8 | SMY_RS01400 | -
Phosphatidylserine decarboxylase (n-C16:1) | H+ + phosphatidylserine (dihexadec-9-enoyl, n-C16:1) -> CO2 + phosphatidylethanolamine (dihexadec-9enoyl, n-C16:1) | cytosol | 4.1.1.65 | SMY_RS01410 | -
Lysophospholipase L1 (2-acylglycerophosphotidate, n-C16:1) | 1-hexadec-9-enoyl-sn-glycerol 3-phosphate + H2O -> Glycerol 3-phosphate + H+ + Hexadecenoate (n-C16:1) | cytosol | 3.1.1.5 | SMY_RS16565 | -
glycerol-3-phosphate acyltransferase (C18:0) | Glycerol 3-phosphate + Octadecanoyl-ACP (n-C18:0ACP) -> 1-octadecanoyl-sn-glycerol 3-phosphate + acyl carrier protein | cytosol | 2.3.1.15 | SMY_RS08825 and SMY_RS09985 | -
1-octadecanoyl-sn-glycerol 3-phosphate O-acyltransferase (n-C18:0) | 1-octadecanoyl-sn-glycerol 3-phosphate + Octadecanoyl-ACP (n-C18:0ACP) -> acyl carrier protein + 1,2-dioctadecanoyl-sn-glycerol 3-phosphate | cytosol | 2.3.1.51 | SMY_RS05410 | -
Lysophospholipase L1 (2-acylglycerophosphotidate, n-C18:0) | 1-octadecanoyl-sn-glycerol 3-phosphate + H2O -> Glycerol 3-phosphate + H+ + octadecanoate (n-C18:0) | cytosol | 3.1.1.5 | SMY_RS16565 | -
glycerol-3-phosphate acyltransferase (C18:1) | Glycerol 3-phosphate + cis-octadec-11-enoyl-[acyl-carrier protein] (n-C18:1) -> 1-octadec-11-enoyl-sn-glycerol 3-phosphate + acyl carrier protein | cytosol | 2.3.1.15 | SMY_RS09985 and SMY_RS08825 | -
1-octadec-7-enoyl-sn-glycerol 3-phosphate O-acyltransferase (n-C18:1) | 1-octadec-11-enoyl-sn-glycerol 3-phosphate + cis-octadec-11-enoyl-[acyl-carrier protein] (n-C18:1) -> acyl carrier protein + 1,2-dioctadec-11-enoyl-sn-glycerol 3-phosphate | cytosol | 2.3.1.51 | SMY_RS05410 | -
CDP-diacylglycerol synthetase (n-C18:1) | CTP + H+ + 1,2-dioctadec-11-enoyl-sn-glycerol 3-phosphate -> CDP-1,2-dioctadec-11-enoylglycerol + Diphosphate | cytosol | 2.7.7.41 | SMY_RS09165 | -
Phosphatidylglycerol synthase (n-C18:1) | CDP-1,2-dioctadec-11-enoylglycerol + Glycerol 3-phosphate -> CMP + H+ + Phosphatidylglycerophosphate (dioctadec-11-enoyl, n-C18:1) | cytosol | 2.7.8.5 | SMY_RS09350 | -
Phosphatidylserine syntase (n-C18:1) | CDP-1,2-dioctadec-11-enoylglycerol + L-serine -> CMP + H+ + phosphatidylserine (dioctadec-11-enoyl, n-C18:1) | cytosol | 2.7.8.8 | SMY_RS01400 | -
Phosphatidylserine decarboxylase (n-C18:1) | H+ + phosphatidylserine (dioctadec-11-enoyl, n-C18:1) -> CO2 + phosphatidylethanolamine (dioctadec-11-enoyl, n-C18:1) | cytosol | 4.1.1.65 | SMY_RS01410 | -
Lysophospholipase L1 (2-acylglycerophosphotidate, n-C18:1) | 1-octadec-11-enoyl-sn-glycerol 3-phosphate + H2O -> Glycerol 3-phosphate + H+ + octadecenoate (n-C18:1) | cytosol | 3.1.1.5 | SMY_RS16565 | -
anteisopentadecanoyl-glycerol-3-phosphate O-acyltransferase | fa4coa,Anteiso-C15:0 CoA Anteisopentadecanoyl-CoA + Glycerol 3-phosphate + H+ -> 1-anteisopentadecanoyl-sn-glycerol 3-phosphate (12-methyl-tetradecanoyl, anteiso-C15) + CoA | cytosol | 2.3.1.15 | SMY_RS09985 and SMY_RS08825 | -
anteisopentadecanoyl-1-acylglycerol-3-phosphate O-acyltransferase | 1-anteisopentadecanoyl-sn-glycerol 3-phosphate (12-methyl-tetradecanoyl, anteiso-C15) + fa4coa,Anteiso-C15:0 CoA Anteisopentadecanoyl-CoA -> CoA + H+ + 1,2-dianteisopentadecanoyl-sn-glycerol 3-phosphate (12-methyl-tetradecanoyl, anteiso-C15) | cytosol | 2.3.1.51 | SMY_RS05410 | -
anteisopentadecanoyl-phosphatidate cytidylyltransferase | CTP + H+ + 1,2-dianteisopentadecanoyl-sn-glycerol 3-phosphate (12-methyl-tetradecanoyl, anteiso-C15) -> CDP-1,2-dianteisopentadecanoylglycerol (12-methyl-tetradecanoyl, anteiso-C15) + Diphosphate | cytosol | 2.7.7.41 | SMY_RS09165 | -
anteisopentadecanoyl-CDPdiacylglycerolsn-glycerol-3-phosphate 3-phosphatidyltransferase | CDP-1,2-dianteisopentadecanoylglycerol (12-methyl-tetradecanoyl, anteiso-C15) + Glycerol 3-phosphate -> CMP + H+ + Phosphatidylglycerophosphate (12-methyl-tetradecanoyl, anteiso-C15) | cytosol | 2.7.8.5 | SMY_RS09350 | -
anteisopentadecanoyl-CDPdiacylglycerol-serine O-phosphatidyltransferase | CDP-1,2-dianteisopentadecanoylglycerol (12-methyl-tetradecanoyl, anteiso-C15) + L-serine -> CMP + H+ + Phosphatidylserine (12-methyl-tetradecanoyl, anteiso-C15) | cytosol | 2.7.8.8 | SMY_RS01400 | -
anteisopentadecanoyl-phosphatidylserine decarboxylase | H+ + Phosphatidylserine (12-methyl-tetradecanoyl, anteiso-C15) -> CO2 + Phosphatidylethanolamine (12-methyl-tetradecanoyl, anteiso-C15) | cytosol | 4.1.1.65 | SMY_RS01410 | -
anteisoheptadecanoyl-glycerol-3-phosphate O-acyltransferase | fa12coa,Anteiso-C17:0 CoA Anteisoheptadecanoyl-CoA + Glycerol 3-phosphate -> 1-anteisoheptadecanoyl-sn-glycerol 3-phosphate (14-methyl-hexadecanoyl, anteiso-C17) + CoA | cytosol | 2.3.1.15 | SMY_RS08825 and SMY_RS09985 | -
anteisoheptadecanoyl-1-acylglycerol-3-phosphate O-acyltransferase | 1-anteisoheptadecanoyl-sn-glycerol 3-phosphate (14-methyl-hexadecanoyl, anteiso-C17) + fa12coa,Anteiso-C17:0 CoA Anteisoheptadecanoyl-CoA -> CoA + 1,2-dianteisoheptadecanoyl-sn-glycerol 3-phosphate (14-methyl-hexadecanoyl, anteiso-C17) | cytosol | 2.3.1.51 | SMY_RS05410 | -
anteisoheptadecanoyl-phosphatidate cytidylyltransferase | CTP + H+ + 1,2-dianteisoheptadecanoyl-sn-glycerol 3-phosphate (14-methyl-hexadecanoyl, anteiso-C17) -> CDP-1,2-dianteisoheptadecanoylglycerol (14-methyl-hexadecanoyl, anteiso-C17) + Diphosphate | cytosol | 2.7.7.41 | SMY_RS09165 | -
anteisoheptadecanoyl-CDPdiacylglycerolsn-glycerol-3-phosphate 3-phosphatidyltransferase | CDP-1,2-dianteisoheptadecanoylglycerol (14-methyl-hexadecanoyl, anteiso-C17) + Glycerol 3-phosphate -> CMP + H+ + Phosphatidylglycerophosphate (14-methyl-hexadecanoyl, anteiso-C17) | cytosol | 2.7.8.5 | SMY_RS09350 | -
anteisoheptadecanoyl-Phosphatidylglycerophosphate phosphohydrolase | H2O + Phosphatidylglycerophosphate (14-methyl-hexadecanoyl, anteiso-C17) -> Phosphatidylglycerol (14-methyl-hexadecanoyl, anteiso-C17) + phosphate | cytosol | 3.1.3.27 | - | -
anteisoheptadecanoyl-CDPdiacylglycerol-serine O-phosphatidyltransferase | CDP-1,2-dianteisoheptadecanoylglycerol (14-methyl-hexadecanoyl, anteiso-C17) + L-serine -> CMP + H+ + Phosphatidylserine (14-methyl-hexadecanoyl, anteiso-C17) | cytosol | 2.7.8.8 | SMY_RS01400 | -
anteisoheptadecanoyl-phosphatidylserine decarboxylase | H+ + Phosphatidylserine (14-methyl-hexadecanoyl, anteiso-C17) -> CO2 + Phosphatidylethanolamine (14-methyl-hexadecanoyl, anteiso-C17) | cytosol | 4.1.1.65 | SMY_RS01410 | -
anteisoheptadecanoyl-phosphatidic acid phosphatase | H2O + 1,2-dianteisoheptadecanoyl-sn-glycerol 3-phosphate (14-methyl-hexadecanoyl, anteiso-C17) -> 1,2-Dianteisoheptadecanoyl-sn-glycerol + phosphate | cytosol | 3.1.3.4 | - | -
anteisoheptadecanoyl-UDP-glucosyltransferase (monoglucosyl) | 1,2-Dianteisoheptadecanoyl-sn-glycerol + UDPglucose <-> H+ + Monoglucosyl-1,2 dianteisoheptadecanoylglycerol + UDP | cytosol | - | SMY_RS07480 or SMY_RS12065 | -
anteisoheptadecanoyl-UDP-glucosyltransferase (diglucosyl) | Monoglucosyl-1,2 dianteisoheptadecanoylglycerol + UDPglucose <-> Diglucosyl-1,2 dianteisoheptadecanoylglycerol + H+ + UDP | cytosol | - | SMY_RS12065 or SMY_RS07480 | -
anteisoheptadecanoyl-Diacylglycerol kinase | 1,2-Dianteisoheptadecanoyl-sn-glycerol + ATP -> ADP + H+ + 1,2-dianteisoheptadecanoyl-sn-glycerol 3-phosphate (14-methyl-hexadecanoyl, anteiso-C17) | cytosol | 2.7.1.107 | SMY_RS13845 | -